MetaCyc:pentose phosphate pathway (oxidative branch) I in an organism or community that the file does not name
Subsystem of Model Exported from COBRA Toolbox (emilpaulitz/PCM), a genome-scale metabolic model of an organism or community that the file does not name. It holds 5 reactions and 5 genes.

1. D-glucose-6-phosphate:NADP+ 1-oxidoreductase, EC 1.1.1.49
   NADP+ + D-Glucose 6-phosphate => NADPH + 3 H+, proton + Glucono-delta-lactone-6-phosphate  (chloroplast)
   Genes: ATKyr_1_1G18230

2. 6-Phosphogluconolactonase, EC 3.1.1.31
   H2O, water + Glucono-delta-lactone-6-phosphate => H+, proton + 6-Phospho-D-gluconate  (chloroplast)
   Genes: ATKyr_1_5G31210

3. D-glucose-6-phosphate:NADP+ 1-oxidoreductase, EC 1.1.1.49
   NADP+ + D-Glucose 6-phosphate => NADPH + 3 H+, proton + Glucono-delta-lactone-6-phosphate  (chloroplast)
   Genes: ATKyr_1_1G32520

4. D-glucose-6-phosphate:NADP+ 1-oxidoreductase, EC 1.1.1.49
   NADP+ + D-Glucose 6-phosphate => NADPH + 3 H+, proton + Glucono-delta-lactone-6-phosphate  (chloroplast)
   Genes: ATKyr_1_5G20920

5. D-glucose-6-phosphate:NADP+ 1-oxidoreductase, EC 1.1.1.49
   NADP+ + D-Glucose 6-phosphate => NADPH + 3 H+, proton + Glucono-delta-lactone-6-phosphate  (chloroplast)
   Genes: ATKyr_1_5G36080

Genes: ATKyr_1_5G31210, ATKyr_1_1G18230, ATKyr_1_1G32520, ATKyr_1_5G20920, ATKyr_1_5G36080